One subsystem of 927787.3 (emmamglass/ProbioticsAndWomensHealth), a genome-scale metabolic model of Microbulbifer mangrovi: 26 reactions and 34 genes.
The model file names no subsystems; reactions are grouped by the subsystem or pathway that their identifiers have in BiGG, VMH, KEGG or MetaCyc, so a group may be only a fragment of its pathway.
The model names genes by KEGG entries, such as magq:MGMAQ_2172. These are probably homologs, not this organism's own genes.

- 4 Fe2+ + O2 + 4 H+ <-> 4 fe3 + 2 H2O in the cytosol. Ferroxidase, Iron Ii:Oxygen Oxidoreductase (EC 1.16.3.1), encoded by magq:MGMAQ_2172 or mhyd:GTQ55_11995 or dvn:HQ394_11640.
- Cobalt-precorrin 5B + S-Adenosyl-L-methionine <-> Cobalt-precorrin 6 + S-Adenosyl-homocysteine + H+ in the cytosol. S-Adenosyl-L-Methionine:Cobalt-Precorrin-5B (C1)-Methyltransferase (EC 2.1.1.195), encoded by fpr:FP2_02770 or fpa:FPR_29210 or pth:PTH_0951 or fpra:CG447_11805.
- 2 S-Adenosyl-L-methionine + UroporphyrinogenIII <-> Precorrin 2 + 2 S-Adenosyl-homocysteine + H+ in the cytosol. Uroporphyrinogen Methyltransferase (EC 2.1.1.107), encoded by mhyd:GTQ55_16680 or mhyd:GTQ55_09110.
- Precorrin 5 + H2O + S-Adenosyl-L-methionine <-> Precorrin 6A + S-Adenosyl-homocysteine + Acetate + 2 H+ in the cytosol. Precorrin 5 <=> Precorrin 6X (EC 2.1.1.152), encoded by mbry:B1812_16085.
- NAD + Precorrin 2 <-> NADH + 2 H+ + Sirohydrochlorin in the cytosol. S-Adenosyl-L-methionine:uroporphyrin-III C-methyltransferase (EC 1.3.1.76), encoded by mhyd:GTQ55_09110.
- Co2+ + Sirohydrochlorin <-> Cobalt-precorrin 2 + 2 H+ in the cytosol. Anaerobic Cobalt Chelatase (EC 4.99.1.3), encoded by kal:KALB_1452.
- Sirohydrochlorin + Fe2+ <-> Siroheme + 2 H+ in the cytosol. Sirohydrochlorin Ferrochelatase (EC 4.99.1.4), encoded by mhyd:GTQ55_09110.
- L-Glutamate1-semialdehyde <-> 5-Aminolevulinate in the cytosol. (S)-4-Amino-5-oxopentanoate 4,5-aminomutase (EC 5.4.3.8), encoded by mhyd:GTQ55_15930 or snr:SNOUR_37845.
- 2 5-Aminolevulinate -> 2 H2O + H+ + Porphobilinogen in the cytosol. 5-Aminolevulinate hydro-lyase(adding 5-aminolevulinate and (EC 4.2.1.24), encoded by maga:Mag101_15735.
- 4 Porphobilinogen + H2O -> 4 NH3 + Hydroxymethylbilane in the cytosol. (4-[2-carboxyethyl]-3-[carboxymethyl]pyrrol-2-yl)methyltransferase (hydrolysing) (EC 2.5.1.61, 4.3.1.8), encoded by mhyd:GTQ55_16670.
- Hydroxymethylbilane <-> UroporphyrinogenIII + H2O in the cytosol. Hydroxymethylbilane hydro-lyase(cyclizing) (EC 4.2.1.75), encoded by mhyd:GTQ55_16675.
- 4 H+ + UroporphyrinogenIII -> 4 CO2 + CoproporphyrinogenIII in the cytosol. Uroporphyrinogen Iii Decarboxylase (EC 4.1.1.37), encoded by mhyd:GTQ55_16565.
- CoproporphyrinogenIII + O2 + 2 H+ -> ProtoporphyrinogenIX + 2 H2O + 2 CO2 in the cytosol. Coproporphyrinogen Iii Oxidase (EC 1.3.3.3), encoded by maga:Mag101_00120.
- 2 S-Adenosyl-L-methionine + CoproporphyrinogenIII <-> 2 CO2 + 2 L-Methionine + ProtoporphyrinogenIX + 2 5'-Deoxyadenosine in the cytosol. Coproporphyrinogen-Iii:S-Adenosyl-L-Methionine Oxidoreductase(Decarboxylating) (EC 1.3.98.3, 1.3.99.22), encoded by csr:Cspa_c34350 or mhyd:GTQ55_03505 or cap:CLDAP_23350.
- 3 O2 + 2 ProtoporphyrinogenIX <-> 6 H2O + 2 Protoporphyrin in the cytosol. Protoporphyrinogen Oxidase (Ppox) (EC 1.3.3.4), encoded by mfj:MFLOJ_56330.
- Protoporphyrin + Fe2+ <-> Heme + 2 H+ in the cytosol. FCLT (EC 4.99.1.1), encoded by mhyd:GTQ55_11085.
- H2O + Heme + Farnesyldiphosphate <-> hemeO + PPi + H+ in the cytosol. Heme O Biosynthesis (EC 2.5.1.-), encoded by mhyd:GTQ55_17520.
- Mg + H2O + ATP + Protoporphyrin <-> Mg-protoporphyrin IX + ADP + Phosphate + 3 H+ in the cytosol. Magnesium-protoporphyrin IX chelatase (EC 6.6.1.1), encoded by rcp:RCAP_rcc00676 or mka:MK0192 or nph:NP_1094A or scs:Sta7437_2895.
- Dimethylbenzimidazole + Nicotinate ribonucleotide <-> H+ + Niacin + alpha-Ribazole 5'-phosphate in the cytosol. CobT (EC 2.4.2.21), encoded by bpsa:BBU_1201 or bpl:BURPS1106A_1037.
- alpha-Ribazole 5'-phosphate + H2O -> alpha-Ribazole + Phosphate in the cytosol. alpha-ribazole 5-phosphate phosphatase (EC 3.1.3.73), encoded by miq:B5D77_20905 or kre:GWK63_00375.
- UroporphyrinogenI + 4 H+ -> CoproporphyrinogenI + 4 CO2 in the cytosol. RXN-10642 (EC 4.1.1.37), encoded by mhyd:GTQ55_16565.
- Cobinamide + ATP <-> Triphosphate + Adenosyl cobinamide in the cytosol. ATP:cobinamide Cobeta-adenosyltransferase (EC 2.5.1.17), encoded by mhyd:GTQ55_15725.
- Cob(I)yrinate diamide + ATP <-> Adenosyl cobyrinate diamide + Triphosphate in the cytosol. ATP:cob(I)yrinic acid-a,c-diamide Cobeta-adenosyltransferase (EC 2.5.1.17), encoded by mhyd:GTQ55_15725.
- Cbl + ATP <-> Calomide + Triphosphate in the cytosol. Atp:Cob(I)Alamin Co-Beta-Adenosyltransferase (EC 2.5.1.17), encoded by mhyd:GTQ55_15725.
- 1-Aminopropan-2-ol + ATP + Adenosylcobyric acid <-> ADP + Phosphate + H+ + Adenosyl cobinamide in the cytosol. adenosylcobyric acid:(R)-1-aminopropan-2-ol ligase (ADP-forming) (EC 6.3.1.10), encoded by lyj:FKV23_13110.
- (R)-1-Aminopropan-2-yl phosphate + Adenosylcobyric acid + ATP <-> Adenosyl cobinamide phosphate + ADP + Phosphate + H+ in the cytosol. Adenosylcobinamide-Phosphate Synthase (EC 6.3.1.10), encoded by lyj:FKV23_13110.

Subsystem: Porphyrin and chlorophyll metabolism